# Starch and sucrose metabolism - Alteromonas stellipolaris LMG 21861
KEGG pathway asq00500
Organism: Alteromonas stellipolaris LMG 21861 (Prokaryotes > Bacteria > other Gammaproteobacteria > Alteromonas)
Derived from the reference map by orthology, which does not show that the pathway is active here.
Class: Metabolism > Carbohydrate metabolism

## Glycogen biosynthesis, glucose-1P => glycogen/starch (module M00854, complete in this genome)
1) D-Glucose 1-phosphate => UDP-glucose. UTP + D-Glucose 1-phosphate <=> Diphosphate + UDP-glucose (R00289, EC 2.7.7.9). Catalysed by UTP--glucose-1-phosphate uridylyltransferase: AVL57_05870.
2) UDP-glucose => Amylose. Reaction R00292. No gene is listed for this step.
3) From the substrate of step 1: D-Glucose 1-phosphate => ADP-glucose. ATP + D-Glucose 1-phosphate <=> Diphosphate + ADP-glucose (R00948, EC 2.7.7.27). Catalysed by glucose-1-phosphate adenylyltransferase: glgC (AVL57_08330), AVL57_15295.
4) ADP-glucose => Amylose. ADP-glucose + Amylose <=> ADP + Amylose (R02421, EC 2.4.1.21). Catalysed by starch synthase: AVL57_02705.
5) Amylose <=> Starch (R02110, EC 2.4.1.18). Catalysed by 1,4-alpha-glucan branching enzyme: AVL57_12825.

## Glycogen degradation, glycogen => glucose-6P (module M00855, complete in this genome)
1) Starch => D-Glucose 1-phosphate. Starch + Orthophosphate <=> Amylose + D-Glucose 1-phosphate (R02111, EC 2.4.1.1). Catalysed by glycogen phosphorylase: AVL57_08865; 4-alpha-glucanotransferase: AVL57_12830; pullulanase: AVL57_11570.
2) D-Glucose 1-phosphate <=> D-Glucose 6-phosphate (R08639, EC 5.4.2.2). Catalysed by phosphoglucomutase: AVL57_08870.

## Further reactions
  Starch => Maltodextrin. Starch + n H2O <=> (n+1) Maltodextrin (R11261, EC 3.2.1.68). Catalysed by isoamylase: AVL57_12820.
  D-Glucose => D-Glucose 6-phosphate. ATP + D-Glucose <=> ADP + D-Glucose 6-phosphate (R00299, EC 2.7.1.2). Catalysed by glucokinase: glk (AVL57_12850).
  alpha,alpha-Trehalose => D-Glucose. alpha,alpha-Trehalose + H2O <=> 2 D-Glucose (R00010, EC 3.2.1.28). Catalysed by alpha,alpha-trehalase: AVL57_02850.
  D-Glucose 6-phosphate <=> D-Fructose 6-phosphate (R00771, EC 5.3.1.9). Catalysed by glucose-6-phosphate isomerase: AVL57_16590.
  alpha,alpha-Trehalose => alpha,alpha'-Trehalose 6-phosphate. alpha,alpha-Trehalose + Protein N(pi)-phospho-L-histidine <=> alpha,alpha'-Trehalose 6-phosphate + Protein histidine (R02780, EC 2.7.1.201). Catalysed by sugar PTS system EIIA component: AVL57_08820.
  Cellobiose => D-Glucose. Cellobiose + H2O <=> 2 D-Glucose (R00306, EC 3.2.1.21). Catalysed by beta-glucosidase: AVL57_05410, AVL57_19615; beta-glucosidase: AVL57_19575, AVL57_20810.
  Cellulose => Cellodextrin. Cellulose + H2O <=> Cellulose + Cellodextrin (R11307, EC 3.2.1.4). Catalysed by endoglucanase: AVL57_05390.
  Cellodextrin => Cellobiose + D-Glucose. Cellodextrin + (n-2) H2O <=> (n-2) D-Glucose + Cellobiose (R02887, EC 3.2.1.21). Catalysed by beta-glucosidase: AVL57_05410, AVL57_19615; beta-glucosidase: AVL57_19575, AVL57_20810.
  Cellodextrin <=> Cellobiose (R11308, EC 3.2.1.4). Catalysed by endoglucanase: AVL57_05390.
  Starch <=> Dextrin + Maltose (R02112, EC 3.2.1.1). Catalysed by alpha-amylase: AVL57_18375.
  Maltose => Maltose 6'-phosphate. Protein N(pi)-phospho-L-histidine + Maltose <=> Protein histidine + Maltose 6'-phosphate (R04111, EC 2.7.1.208). Catalysed by sugar PTS system EIIA component: AVL57_08820.
  Maltose => D-Glucose + Amylose. Amylose + n D-Glucose <=> n Maltose (R05196, EC 2.4.1.25). Catalysed by 4-alpha-glucanotransferase: AVL57_12830.
  Maltodextrin => Maltose. Maltodextrin + H2O <=> Maltose (R11262, EC 3.2.1.1). Catalysed by alpha-amylase: AVL57_18375.
  D-Fructose => D-Fructose 6-phosphate. ATP + D-Fructose <=> ADP + D-Fructose 6-phosphate (R00760, EC 2.7.1.4). Catalysed by fructokinase: AVL57_19325.
  Sucrose <=> D-Fructose + D-Glucose 1-phosphate. Sucrose + Orthophosphate <=> D-Fructose + D-Glucose 1-phosphate (R00803, EC 2.4.1.7). Catalysed by sucrose phosphorylase: AVL57_07090, AVL57_15465.
  Sucrose => D-Fructose + Amylose. Sucrose + Amylose <=> D-Fructose + Amylose (R01823, EC 2.4.1.4). Catalysed by amylosucrase: AVL57_19250.
  UDP-glucose => Cellulose. UDP-glucose + Cellulose <=> UDP + Cellulose (R02889, EC 2.4.1.12). Catalysed by cellulose synthase (UDP-forming): AVL57_18070.
  beta-D-Glucoside => D-Glucose. beta-D-Glucoside + H2O <=> D-Glucose + ROH (R03527, EC 3.2.1.21). Catalysed by beta-glucosidase: AVL57_05410, AVL57_19615; beta-glucosidase: AVL57_19575, AVL57_20810.

## Modules complete in this genome
  Glycogen degradation, glycogen => glucose-6P (M00855)
  Glycogen biosynthesis, glucose-1P => glycogen/starch (M00854)
